AGORA2 Enterococcus faecalis B69486: Glycolysis/gluconeogenesis
Organism: Enterococcus faecalis B69486
30 reactions and 36 genes.

- H2O + Salicin 6-phosphate => 2-(Hydroxymethyl)phenol + D-Glucose 6-phosphate in the cytosol. 6-phospho-beta-glucosidase (EC 3.2.1.86), encoded by Q99_RS20435 or Q99_RS20530 or Q99_RS11890 or Q99_RS20525 or Q99_RS05740 or Q99_RS10095 or Q99_RS11060.
- D-Glucose 6-phosphate <=> beta-D-glucose 6-phosphate in the cytosol. alpha-D-Glucose 6-phosphate ketol-isomerase (EC 5.3.1.9), encoded by Q99_RS11035.
- beta-D-glucose 6-phosphate <=> D-Fructose 6-phosphate in the cytosol. beta-D-Glucose 6-phosphate ketol-isomerase (EC 5.3.1.9), encoded by Q99_RS11035.
- ATP + D-Fructose 6-phosphate => ADP + D-Fructose 1,6-bisphosphate + H+ in the cytosol. Phosphofructokinase (EC 2.7.1.11), encoded by 1151189.3.1709_22.peg.
- D-Fructose 1,6-bisphosphate <=> Dihydroxyacetone phosphate + Glyceraldehyde 3-phosphate in the cytosol. Fructose-Bisphosphate Aldolase (EC 4.1.2.13), encoded by 1151189.3.1591_5.peg.
- Dihydroxyacetone phosphate <=> Glyceraldehyde 3-phosphate in the cytosol. Triose-Phosphate Isomerase (EC 5.3.1.1), encoded by 1151189.3.821_45.peg.
- Glyceraldehyde 3-phosphate + NAD+ + phosphate <=> 3-Phospho-D-glyceroyl phosphate + H+ + NADH in the cytosol. Glyceraldehyde-3-Phosphate Dehydrogenase (EC 1.2.1.12, 1.2.1.59), no gene assigned.
- 3-Phospho-D-glycerate + ATP <=> 3-Phospho-D-glyceroyl phosphate + ADP in the cytosol. Phosphoglycerate Kinase (EC 2.7.2.3), encoded by 1151189.3.820_30.peg.
- D-Fructose 1,6-bisphosphate + H2O => D-Fructose 6-phosphate + phosphate in the cytosol. Fructose-Bisphosphatase (EC 3.1.3.11), encoded by 1151189.3.1260_9.peg.
- D-Glucose 6-phosphate <=> D-Fructose 6-phosphate in the cytosol. Glucose-6-Phosphate Isomerase (EC 5.3.1.9), encoded by 1151189.3.1349_27.peg.
- beta D-Glucose 1-phosphate <=> beta-D-glucose 6-phosphate in the cytosol. phosphoglucomutase (EC 5.4.2.2), encoded by Q99_RS18945 or Q99_RS13435.
- D-Glucose 1-phosphate <=> D-Glucose 6-phosphate in the cytosol. Phosphoglucomutase (EC 5.4.2.2, 5.4.2.5, 5.4.2.8), no gene assigned.
- H2O + Salicin 6-phosphate => 2-(Hydroxymethyl)phenol + beta-D-glucose 6-phosphate in the cytosol. Salicin 6 phosphate glucohydrolase (EC 3.2.1.86), encoded by Q99_RS20530 or Q99_RS20435 or Q99_RS10095 or Q99_RS05740 or Q99_RS20525 or Q99_RS11890 or Q99_RS11060.
- Arbutin 6-phosphate + H2O => D-Glucose 6-phosphate + Hydroquinone in the cytosol. Arbutin 6-phosphate glucohydrolase (EC 3.2.1.86), encoded by Q99_RS11060 or Q99_RS11890 or Q99_RS20525 or Q99_RS10095 or Q99_RS05740 or Q99_RS20435 or Q99_RS20530.
- Arbutin 6-phosphate + H2O => beta-D-glucose 6-phosphate + Hydroquinone in the cytosol. Arbutin 6-phosphate glucohydrolase (EC 3.2.1.86), encoded by Q99_RS11060 or Q99_RS20525 or Q99_RS11890 or Q99_RS05740 or Q99_RS10095 or Q99_RS20435 or Q99_RS20530.
- Acetate + ATP + CoA => Acetyl-CoA + AMP + Diphosphate in the cytosol. Acetyl Coenzyme A Synthetase (EC 6.2.1.1), no gene assigned.
- S-Acetyldihydrolipoamide + CoA <=> Acetyl-CoA + dihydrolipoamide in the cytosol. pyruvate dehydrogenase (dihydrolipoamide) reversible (EC 2.3.1.12), encoded by Q99_RS11335.
- dihydrolipoamide + NAD+ => H+ + lipoamide + NADH in the cytosol. pyruvate dehydrogenase (dihydrolipoamide dehydrogenase) (EC 1.8.1.4), encoded by Q99_RS09840 or Q99_RS11330.
- Ethanol + NAD+ <=> Acetaldehyde + H+ + NADH in the cytosol. alcohol dehydrogenase (ethanol) (EC 1.1.1.1, 1.1.1.71), encoded by Q99_RS09040 or Q99_RS13710 or Q99_RS09960.
- 6-Phospho-beta-D-glucosyl-(1,4)-D-glucose + H2O => D-Glucose 6-phosphate + D-glucose in the cytosol. 6-phospho-beta-glucosidase (EC 3.2.1.86), encoded by Q99_RS20435 or Q99_RS20530 or Q99_RS11890 or Q99_RS20525 or Q99_RS10095 or Q99_RS05740 or Q99_RS11060.
- beta D-glucose <=> D-glucose in the cytosol. aldose 1-epimerase (glucose), reversible (EC 5.1.3.3), encoded by Q99_RS13440 or Q99_RS12745.
- ATP + D-glucose => ADP + D-Glucose 6-phosphate + H+ in the cytosol. Hexokinase (D-Glucose:ATP) (EC 2.7.1.1, 2.7.1.2), encoded by Q99_RS04835.
- D-Glycerate 2-phosphate <=> H2O + Phosphoenolpyruvate in the cytosol. Enolase (EC 4.2.1.11), encoded by 1151189.3.822_3.peg.
- ADP + H+ + Phosphoenolpyruvate => ATP + Pyruvate in the cytosol. Pyruvate Kinase (EC 2.7.1.40), encoded by 1151189.3.1708_36.peg.
- L-lactate + NAD+ <=> H+ + NADH + Pyruvate in the cytosol. L-Lactate Dehydrogenase (EC 1.1.1.27), encoded by Q99_RS18465 or Q99_RS14935.
- ATP + phosphate + Pyruvate => AMP + H+ + Phosphoenolpyruvate + Diphosphate in the cytosol. Pyruvate,phosphate dikinase. (EC 2.7.9.1), encoded by Q99_RS13090.
- ATP + D-Fructose 1-phosphate => ADP + D-Fructose 1,6-bisphosphate + H+ in the cytosol. fructose-1-phosphate kinase (EC 2.7.1.56), encoded by (Q99_RS09155 or Q99_RS14660) and (Q99_RS14540 or Q99_RS14660).
- ATP + beta D-glucose => ADP + beta-D-glucose 6-phosphate + H+ in the cytosol. ATPD-glucose 6-phosphotransferase (EC 2.7.1.1), encoded by Q99_RS04835.
- ATP + D-Tagatose 6-phosphate => ADP + H+ + D-Tagatose 1,6-biphosphate in the cytosol. Phosphofructokinase (EC 2.7.1.11), encoded by ((Q99_RS14540 or Q99_RS14660) and (Q99_RS09155 or Q99_RS14660)) or Q99_RS12985.
- D-Glycerate 2-phosphate <=> 3-Phospho-D-glycerate in the cytosol. Phosphoglycerate Mutase (EC 5.4.2.1, 5.4.2.11, 5.4.2.12), encoded by 1151189.3.2196_33.peg or 1151189.3.2753_33.peg.